AGORA2 Staphylococcus aureus M0212: Vitamin B2 metabolism
Organism: Staphylococcus aureus M0212
14 reactions and 13 genes.

1. 3,4-Dihydroxy-2-butanone-4-phosphate synthase, EC 4.1.99.12
   D-ribulose 5-phosphate(2-) => 3,4-dihydroxy-2-butanone 4-phosphate + Formate + proton  (cytosol)
   Genes: 1158515.3.1730_6.peg

2. riboflavin synthase, EC 2.5.1.9
   4-(1-D-Ribitylamino)-5-aminouracil + 3,4-dihydroxy-2-butanone 4-phosphate => 6,7-Dimethyl-8-(1-D-ribityl)lumazine + 2 Water + hydrogenphosphate  (cytosol)
   Genes: 1158515.3.1729_8.peg

3. riboflavin synthase, EC 2.5.1.9
   2 6,7-Dimethyl-8-(1-D-ribityl)lumazine => 4-(1-D-Ribitylamino)-5-aminouracil + Riboflavin  (cytosol)
   Genes: 1158515.3.1731_10.peg

4. Riboflavin Kinase, EC 2.7.1.26
   ATP + Riboflavin => ADP + FMN + proton  (cytosol)
   Genes: 1158515.3.1230_17_19.peg

5. FMN Adenylyltransferase, EC 2.7.7.2
   ATP + FMN + proton => Flavin adenine dinucleotide oxidized + Diphosphate  (cytosol)
   Genes: 1158515.3.1230_17_19.peg

6. FMN reductase, EC 1.5.1.29
   FMN + proton + Nicotinamide adenine dinucleotide - reduced => Reduced FMN + Nicotinamide adenine dinucleotide  (cytosol)
   Genes: UGE_RS05440

7. diaminohydroxyphosphoribosylaminopryrimidine deaminase (25drapp), EC 3.5.4.26
   2,5-Diamino-6-(ribosylamino)-4-(3H)-pyrimidinone 5-phosphate + Water + proton => 5-Amino-6-(5-phosphoribosylamino)uracil + Ammonium  (cytosol)
   Genes: 1158515.3.1732_2_5.peg

8. 5-amino-6-(5-phosphoribosylamino)uracil reductase, EC 1.1.1.193
   5-Amino-6-(5-phosphoribosylamino)uracil + proton + Nicotinamide adenine dinucleotide phosphate - reduced => 5-Amino-6-(5-phosphoribitylamino)uracil + Nicotinamide adenine dinucleotide phosphate  (cytosol)
   Genes: 1158515.3.1732_2_5.peg

9. pyrimidine phosphatase, EC 3.1.3.-
   5-Amino-6-(5-phosphoribitylamino)uracil + Water => 4-(1-D-Ribitylamino)-5-aminouracil + hydrogenphosphate  (cytosol)
   Genes: 1158515.3.865.peg

10. Ferroxidase, EC 1.16.3.1
   4 Fe2+ + 4 proton + O2 => 4 Fe3+ + 2 Water  (cytosol)
   Genes: UGE_RS14540

11. GTP cyclohydrolase II, EC 3.5.4.25
   GTP + 3 Water => 2,5-Diamino-6-hydroxy-4-(5-phosphoribosylamino)-pyrimidine + Formate + 2 proton + Diphosphate  (cytosol)
   Genes: 1158515.3.1730_6.peg

12. diaminohydroxyphosphoribosylaminopyrimidine deaminase, EC 3.5.4.26
   2,5-Diamino-6-hydroxy-4-(5-phosphoribosylamino)-pyrimidine + Water + proton => 5-Amino-6-(5-phosphoribosylamino)uracil + Ammonium  (cytosol)
   Genes: UGE_RS12640 and UGE_RS12640

13. GTP diphosphokinase, EC 2.7.6.5
   ATP + GTP => AMP + Guanosine 3-diphosphate 5-triphosphate + proton  (cytosol)
   Genes: UGE_RS11960 or (UGE_RS08560 or UGE_RS16335)

14. 5-Nucleotidase (dTMP), EC 3.1.3.35, 3.1.3.5, 3.1.3.89
   Water + NMN => hydrogenphosphate + N-Ribosylnicotinamide  (cytosol)
   Genes: UGE_RS17470